One subsystem of BP (cumbof/muODE), a genome-scale metabolic model of an organism or community that the file does not name: 12 reactions and 3 genes.

reaction | equation | compartment | EC | gene rule | PMID
ATP:D-fructose 6-phosphotransferase | ATP + D-Fructose → H+ + ADP + D-fructose-6-phosphate | cytosol | 2.7.1.1, 2.7.1.2 | ABXX02000003_1_392 | -
D-glucose-6-phosphate aldose-ketose-isomerase | D-glucose-6-phosphate ⇌ D-fructose-6-phosphate | cytosol | 5.3.1.9 | ABXX02000001_1_379 | -
beta-D-Glucose 6-phosphate ketol-isomerase | beta-D-Glucose 6-phosphate ⇌ D-fructose-6-phosphate | cytosol | 5.3.1.9 | ABXX02000001_1_379 | -
alpha-D-Glucose 1-phosphate 1,6-phosphomutase | Glucose-1-phosphate ⇌ D-glucose-6-phosphate | cytosol | 5.4.2.2 | ABXX02000001_1_243 | -
alpha-D-Glucose 6-phosphate ketol-isomerase | D-glucose-6-phosphate ⇌ beta-D-Glucose 6-phosphate | cytosol | 5.3.1.9 | ABXX02000001_1_379 | -
alpha-D-glucose 1,6-phosphomutase | Glucose-1-phosphate ⇌ beta-D-Glucose 6-phosphate | cytosol | 5.4.2.2 | ABXX02000001_1_243 | -
D-Ribose 1,5-phosphomutase | Ribose 1-phosphate ⇌ ribose-5-phosphate | cytosol | 5.4.2.2 | ABXX02000001_1_243 | -
alpha-D-Hexose 1-phosphate 1,6-phosphomutase | alpha-D-Hexose 1-phosphate ⇌ alpha-D-Hexose 6-phosphate | cytosol | 5.4.2.2 | ABXX02000001_1_243 | -
ATP:D-fructose 6-phosphotransferase | ATP + D-Fructose → H+ + ADP + 6-O-phosphonato-beta-D-fructofuranose | cytosol | 2.7.1.1, 2.7.1.2 | ABXX02000003_1_392 | -
alpha-D-Glucose 6-phosphate ketol-isomerase | 6-O-phosphonato-alpha-D-glucopyranose ⇌ 6-O-phosphonato-beta-D-fructofuranose | cytosol | 5.3.1.9 | ABXX02000001_1_379 | -
D-Ribose 1,5-phosphomutase | Ribose 1-phosphate ⇌ alpha-D-Ribose 5-phosphate | cytosol | 5.4.2.2 | ABXX02000001_1_243 | -
ATP:D-fructose 6-phosphotransferase | ATP + FRUCTOSE → H+ + ADP + 6-O-phosphonato-beta-D-fructofuranose | cytosol | 2.7.1.1, 2.7.1.2 | ABXX02000003_1_392 | -

Genes: ABXX02000003_1_392, ABXX02000001_1_379, ABXX02000001_1_243

Subsystem: sucrose degradation II (sucrose synthase)